One subsystem of Shewanella oneidensis MR-1 (ModelSEED/ProjectNotebooks), a genome-scale metabolic model of Shewanella oneidensis: 18 reactions and 8 genes.
The model file names no subsystems; reactions are grouped by the subsystem or pathway that their identifiers have in BiGG, VMH, KEGG or MetaCyc, so a group may be only a fragment of its pathway.

1. (S)-3-Hydroxydodecanoyl-CoA hydro-lyase, EC 4.2.1.17, 4.2.1.74
   (S)-3-Hydroxydodecanoyl-CoA ⇌ H2O + (2E)-Dodecenoyl-CoA  (cytosol)
   Genes: peg_3550 or peg_21 or peg_538 or peg_2805

2. (S)-3-Hydroxytetradecanoyl-CoA:NAD+ oxidoreductase, EC 1.1.1.211, 1.1.1.35
   (S)-3-Hydroxytetradecanoyl-CoA + NAD ⇌ H+ + NADH + 3-Oxotetradecanoyl-CoA  (cytosol)
   Genes: peg_21 or peg_1545 or peg_2805

3. Lauroyl-CoA:acetyl-CoA C-acyltransferase, EC 2.3.1.16
   Lauroyl-CoA + Acetyl-CoA ⇌ CoA + 3-Oxotetradecanoyl-CoA  (cytosol)
   Genes: peg_2806 or peg_1542 or peg_20

4. (S)-Hydroxyhexanoyl-CoA hydro-lyase, EC 4.2.1.-, 4.2.1.17, 4.2.1.74
   (S)-Hydroxyhexanoyl-CoA ⇌ (2E)-Hexenoyl-CoA + H2O  (cytosol)
   Genes: peg_3550 or peg_21 or peg_538 or peg_2805

5. (S)-3-Hydroxyhexadecanoyl-CoA hydro-lyase, EC 4.2.1.17, 4.2.1.74
   (S)-3-Hydroxyhexadecanoyl-CoA ⇌ H2O + (2E)-Hexadecenoyl-CoA  (cytosol)
   Genes: peg_3550 or peg_21 or peg_538 or peg_2805

6. (S)-Hydroxydecanoyl-CoA:NAD+ oxidoreductase, EC 1.1.1.211, 1.1.1.35
   (S)-Hydroxydecanoyl-CoA + NAD ⇌ 3-Oxodecanoyl-CoA + H+ + NADH  (cytosol)
   Genes: peg_21 or peg_1545 or peg_2805

7. Octanoyl-CoA:acetyl-CoA C-acyltransferase, EC 2.3.1.16
   Acetyl-CoA + Octanoyl-CoA ⇌ 3-Oxodecanoyl-CoA + CoA  (cytosol)
   Genes: peg_2806 or peg_1542 or peg_20

8. Decanoyl-CoA:acetyl-CoA C-acyltransferase, EC 2.3.1.16
   Decanoyl-CoA + Acetyl-CoA ⇌ CoA + 3-Oxododecanoyl-CoA  (cytosol)
   Genes: peg_2806 or peg_1542 or peg_20

9. (S)-3-Hydroxydodecanoyl-CoA:NAD+ oxidoreductase, EC 1.1.1.211, 1.1.1.35
   NAD + (S)-3-Hydroxydodecanoyl-CoA ⇌ H+ + NADH + 3-Oxododecanoyl-CoA  (cytosol)
   Genes: peg_21 or peg_1545 or peg_2805

10. (S)-3-Hydroxytetradecanoyl-CoA hydro-lyase, EC 4.2.1.17, 4.2.1.74
   (S)-3-Hydroxytetradecanoyl-CoA ⇌ H2O + (2E)-Tetradecenoyl-CoA  (cytosol)
   Genes: peg_3550 or peg_21 or peg_538 or peg_2805

11. Hexanoyl-CoA:acetyl-CoA C-acyltransferase, EC 2.3.1.16
   Hexanoyl-CoA + Acetyl-CoA ⇌ 3-Oxooctanoyl-CoA + CoA  (cytosol)
   Genes: peg_2806 or peg_1542 or peg_20

12. (S)-Hydroxyoctanoyl-CoA:NAD+ oxidoreductase, EC 1.1.1.211, 1.1.1.35
   (S)-Hydroxyoctanoyl-CoA + NAD ⇌ 3-Oxooctanoyl-CoA + H+ + NADH  (cytosol)
   Genes: peg_21 or peg_1545 or peg_2805

13. (S)-Hydroxyoctanoyl-CoA hydro-lyase, EC 4.2.1.17, 4.2.1.74
   (S)-Hydroxyoctanoyl-CoA ⇌ H2O + (2E)-Octenoyl-CoA  (cytosol)
   Genes: peg_3550 or peg_21 or peg_538 or peg_2805

14. (S)-Hydroxydecanoyl-CoA hydro-lyase, EC 4.2.1.17, 4.2.1.74
   (S)-Hydroxydecanoyl-CoA ⇌ (2E)-Decenoyl-CoA + H2O  (cytosol)
   Genes: peg_3550 or peg_21 or peg_538 or peg_2805

15. (S)-Hydroxyhexanoyl-CoA:NAD+ oxidoreductase, EC 1.1.1.211, 1.1.1.35
   (S)-Hydroxyhexanoyl-CoA + NAD ⇌ 3-Oxohexanoyl-CoA + H+ + NADH  (cytosol)
   Genes: peg_21 or peg_1545 or peg_2805

16. Acetyl-CoA:acetyl-CoA C-acetyltransferase, EC 2.3.1.16, 2.3.1.9
   Butyryl-CoA + Acetyl-CoA ⇌ CoA + 3-Oxohexanoyl-CoA  (cytosol)
   Genes: peg_2806 or peg_1542 or peg_20

17. (S)-3-Hydroxyhexadecanoyl-CoA:NAD+ oxidoreductase, EC 1.1.1.211, 1.1.1.35
   NAD + (S)-3-Hydroxyhexadecanoyl-CoA ⇌ H+ + NADH + 3-Oxopalmitoyl-CoA  (cytosol)
   Genes: peg_21 or peg_1545 or peg_2805

18. myristoyl-CoA:acetylCoA C-myristoyltransferase, EC 2.3.1.155, 2.3.1.16
   Myristoyl-CoA + Acetyl-CoA ⇌ CoA + 3-Oxopalmitoyl-CoA  (cytosol)
   Genes: peg_2806 or peg_1542 or peg_20

Subsystem: Fatty acid elongation